One subsystem of SRR9274739.asm1 (Gibbons-Lab/2021_microbiome_course_data), a genome-scale metabolic model of an organism or community that the file does not name: 7 reactions and 5 genes.
The model file names no subsystems; reactions are grouped by the subsystem or pathway that their identifiers have in BiGG, VMH, KEGG or MetaCyc, so a group may be only a fragment of its pathway.

1. Acetate CoA ligase AMP-forming
   Acetate + ATP => Acetyl adenylate + Diphosphate  (cytosol)
   Genes: k141_88_92

2. Acetyl adenylate CoA ligase AMP-forming
   Acetyl adenylate + CoA <=> Acetyl-CoA + AMP  (cytosol)
   Genes: k141_88_92

3. Alpha-D-Glucose 1-epimerase
   D-Glucose <=> Beta-D-Glucose  (cytosol)
   Genes: k141_0_17

4. ATP D-glucose 6-phosphotransferase
   ATP + Beta-D-Glucose => ADP + Beta D glucose 6 phosphate + H+  (cytosol)
   Genes: k141_2_36

5. Aldose 1-epimerase, EC 5.1.3.3
   Alpha D-glucose <=> D-Glucose  (cytosol)
   Genes: k141_120_57
   MetaNetX MNXR137960

6. Hexokinase (D-glucose:ATP)
   ATP + D-Glucose => ADP + D-Glucose 6-phosphate + H+  (cytosol)
   Genes: k141_2_36

7. NAD synthase (nh3)
   ATP + Deamino-NAD+ + Ammonium => AMP + NAD+ + Diphosphate + H+  (cytosol)
   Genes: k141_120_5

Genes: k141_88_92, k141_2_36, k141_0_17, k141_120_57, k141_120_5

Subsystem: Carbohydrate Metabolism